Lipoic acid metabolism in Mycoplasma gallisepticum NC95_13295-2-2P
Subsystem of Path2Models BMID000000142431, a genome-scale metabolic model of Mycoplasma gallisepticum NC95_13295-2-2P. It holds 2 reactions and 1 gene.
The model assigns no subsystems; reactions are grouped by the KEGG pathway of their KEGG reaction, so a group may be only a fragment of its pathway. Arrows are two-way because the pipeline did not curate directions.

reaction | equation | compartment | EC | gene rule | PMID
MNXR60509_i: R07771 | AMP + a [lipoyl-carrier protein] N6-lipoyl-L-lysine <=> lipoyl-AMP(1-) + apoprotein | intracellular | 2.7.7.63 | HFMG95NCA_3596 | -
MNXR8719_i: ATP:lipoate adenylyltransferase | H(+) + lipoate + ATP <=> diphosphate(3-) + lipoyl-AMP(1-) | intracellular | 2.7.7.63 | HFMG95NCA_3596 | -